reconC (resendislab/Modeling_Heterogeneity_Cancer_Metabolism_MICOM): Folate metabolism
Organism: Homo sapiens
42 reactions and 10 genes.

1. Gamma-glutamyl hydrolase (10FTHF7GLU), lysosomal (GGH_10FTHF7GLUl)
   10-formyltetrahydrofolate-[Glu](7) + H2O => 10-formyltetrahydrofolate-[Glu](6) + L-glutamate(1-)  (lysosome)
   Genes: GGH [HGNC:4248]
   Evidence: PMID 11375437, 2867095, 9614206
   Note: REMOVES EITHER ONE OR TWO GLUTAMYL RESIDUES WITH A REACTION (WILL ONLY REPRESENT 1) IT

2. Gamma-glutamyl hydrolase (10FTHF6GLU), lysosomal (GGH_10FTHF6GLUl)
   10-formyltetrahydrofolate-[Glu](6) + H2O => 10-formyltetrahydrofolate-[Glu](5) + L-glutamate(1-)  (lysosome)
   Genes: GGH [HGNC:4248]
   Evidence: PMID 11375437, 2867095, 9614206
   Note: REMOVES EITHER ONE OR TWO GLUTAMYL RESIDUES WITH A REACTION (WILL ONLY REPRESENT 1) IT

3. Gamma-glutamyl hydrolase (10FTHF5GLU), lysosomal (GGH_10FTHF5GLUl)
   10-formyltetrahydrofolate-[Glu](5) + 4 H2O => 10-formyltetrahydrofolate(2-) + 4 L-glutamate(1-)  (lysosome)
   Genes: GGH [HGNC:4248]
   Evidence: PMID 11375437, 2867095, 9614206
   Note: REMOVES EITHER ONE OR TWO GLUTAMYL RESIDUES WITH A REACTION (WILL ONLY REPRESENT 1) - last step from 5-glutamyl to monoglutamyl is in one step IT

4. Gamma-glutamyl hydrolase (7DHF), lysosomal (GGH_7DHFl)
   H2O + heptaglutamyl folate (DHF) => hexaglutamyl folate (DHF) + L-glutamate(1-)  (lysosome)
   Genes: GGH [HGNC:4248]
   Evidence: PMID 11375437, 2867095, 9614206
   Note: REMOVES EITHER ONE OR TWO GLUTAMYL RESIDUES WITH A REACTION (WILL ONLY REPRESENT 1) IT

5. Gamma-glutamyl hydrolase (6DHF), lysosomal (GGH_6DHFl)
   H2O + hexaglutamyl folate (DHF) => pentaglutamyl folate (DHF) + L-glutamate(1-)  (lysosome)
   Genes: GGH [HGNC:4248]
   Evidence: PMID 11375437, 2867095, 9614206
   Note: REMOVES EITHER ONE OR TWO GLUTAMYL RESIDUES WITH A REACTION (WILL ONLY REPRESENT 1) IT

6. Gamma-glutamyl hydrolase (5DHF), lysosomal (GGH_5DHFl)
   4 H2O + pentaglutamyl folate (DHF) => dihydrofolate(2-) + 4 L-glutamate(1-)  (lysosome)
   Genes: GGH [HGNC:4248]
   Evidence: PMID 11375437, 2867095, 9614206
   Note: REMOVES EITHER ONE OR TWO GLUTAMYL RESIDUES WITH A REACTION (WILL ONLY REPRESENT 1) - last step from 5-glutamyl to monoglutamyl is in one step IT

7. Gamma-glutamyl hydrolase (7THF), lysosomal (GGH_7THFl)
   H2O + heptaglutamyl folate (THF) => hexaglutamyl folate (THF) + L-glutamate(1-)  (lysosome)
   Genes: GGH [HGNC:4248]
   Evidence: PMID 11375437, 2867095, 9614206
   Note: REMOVES EITHER ONE OR TWO GLUTAMYL RESIDUES WITH A REACTION (WILL ONLY REPRESENT 1) IT

8. Gamma-glutamyl hydrolase (6THF), lysosomal (GGH_6THFl)
   H2O + hexaglutamyl folate (THF) => pentaglutamyl folate (THF) + L-glutamate(1-)  (lysosome)
   Genes: GGH [HGNC:4248]
   Evidence: PMID 11375437, 2867095, 9614206
   Note: REMOVES EITHER ONE OR TWO GLUTAMYL RESIDUES WITH A REACTION (WILL ONLY REPRESENT 1) IT

9. Gamma-glutamyl hydrolase (5THF), lysosomal (GGH_5THFl)
   4 H2O + pentaglutamyl folate (THF) => 4 L-glutamate(1-) + (6S)-5,6,7,8-tetrahydrofolate(2-)  (lysosome)
   Genes: GGH [HGNC:4248]
   Evidence: PMID 11375437, 2867095, 9614206
   Note: REMOVES EITHER ONE OR TWO GLUTAMYL RESIDUES WITH A REACTION (WILL ONLY REPRESENT 1) - last step from 5-glutamyl to monoglutamyl is in one step IT

10. methylenetetrahydrofolate dehydrogenase (NAD) (MTHFD2), EC 1.5.1.5
   NAD(1-) + (6R)-5,10-methylenetetrahydrofolate(2-) <=> NADH(2-) + (6R)-5,10-methenyltetrahydrofolate  (cytoplasm)
   Genes: MTHFD2L [HGNC:31865] or MTHFD2 [HGNC:7434]
   Evidence: PMID 2786332

11. methenyltetrahydrofolate cyclohydrolase (MTHFC), EC 3.5.4.9
   H2O + (6R)-5,10-methenyltetrahydrofolate <=> 10-formyltetrahydrofolate(2-) + H+  (cytoplasm)
   Genes: MTHFD1 [HGNC:7432]
   Evidence: PMID 2786332

12. folylpolyglutamate synthetase (10fthf) (FPGS7), EC 6.3.2.17
   10-formyltetrahydrofolate(2-) + ATP(4-) + 4 L-glutamate(1-) => 10-formyltetrahydrofolate-[Glu](5) + 3 H2O + ADP(3-) + H+ + phosphate  (cytoplasm)
   Genes: FPGS [HGNC:3824]
   Evidence: PMID 10777604

13. folylpolyglutamate synthetase (10fthf) (FPGS8), EC 6.3.2.17
   10-formyltetrahydrofolate-[Glu](5) + ATP(4-) + L-glutamate(1-) => 10-formyltetrahydrofolate-[Glu](6) + ADP(3-) + H+ + phosphate  (cytoplasm)
   Genes: FPGS [HGNC:3824]
   Evidence: PMID 10777604

14. folylpolyglutamate synthetase (10fthf) (FPGS9), EC 6.3.2.17
   10-formyltetrahydrofolate-[Glu](6) + ATP(4-) + L-glutamate(1-) => 10-formyltetrahydrofolate-[Glu](7) + ADP(3-) + H+ + phosphate  (cytoplasm)
   Genes: FPGS [HGNC:3824]
   Evidence: PMID 10777604

15. formyltetrahydrofolate dehydrogenase (FTHFDH), EC 1.5.1.6
   10-formyltetrahydrofolate(2-) + H2O + NADP(3-) => H+ + NADPH(4-) + CO2 + (6S)-5,6,7,8-tetrahydrofolate(2-)  (cytoplasm)
   Genes: ALDH1L2 [HGNC:26777] or ALDH1L1 [HGNC:3978]
   Evidence: PMID 2733692

16. dihydrofolate reductase (DHFR), EC 1.5.1.3
   H+ + NADPH(4-) + dihydrofolate(2-) <=> NADP(3-) + (6S)-5,6,7,8-tetrahydrofolate(2-)  (cytoplasm)
   Genes: DHFR [HGNC:2861]
   Evidence: PMID 6504041

17. methylenetetrahydrofolate dehydrogenase (NADP) (MTHFD), EC 1.5.1.5
   NADP(3-) + (6R)-5,10-methylenetetrahydrofolate(2-) <=> NADPH(4-) + (6R)-5,10-methenyltetrahydrofolate  (cytoplasm)
   Genes: MTHFD1 [HGNC:7432] or MTHFR [HGNC:7436]
   Evidence: PMID 2786332

18. folylpolyglutamate synthetase (FPGS), EC 6.3.2.17
   ATP(4-) + 4 L-glutamate(1-) + (6S)-5,6,7,8-tetrahydrofolate(2-) => 3 H2O + ADP(3-) + H+ + phosphate + pentaglutamyl folate (THF)  (cytoplasm)
   Genes: FPGS [HGNC:3824]
   Evidence: PMID 10777604

19. folylpolyglutamate synthetase (FPGS2), EC 6.3.2.17
   ATP(4-) + L-glutamate(1-) + pentaglutamyl folate (THF) => ADP(3-) + H+ + phosphate + hexaglutamyl folate (THF)  (cytoplasm)
   Genes: FPGS [HGNC:3824]
   Evidence: PMID 10777604

20. folylpolyglutamate synthetase (FPGS3), EC 6.3.2.17
   ATP(4-) + L-glutamate(1-) + hexaglutamyl folate (THF) => ADP(3-) + H+ + phosphate + heptaglutamyl folate (THF)  (cytoplasm)
   Genes: FPGS [HGNC:3824]
   Evidence: PMID 10777604

21. Formate-tetrahydrofolate ligase (FTHFL)
   ATP(4-) + (6S)-5,6,7,8-tetrahydrofolate(2-) + formate => 10-formyltetrahydrofolate(2-) + ADP(3-) + phosphate  (cytoplasm)
   Genes: MTHFD1 [HGNC:7432]

22. folylpolyglutamyl synthetase  EC:6.3.2.17 (r1382)
   6 H2O + 6 ATP(4-) + 6 L-glutamate(1-) + (6S)-5,6,7,8-tetrahydrofolate(2-) => 6 ADP(3-) + 6 phosphate + THF-hexaglutamate + 6 H+  (cytoplasm)
   Genes: FPGS [HGNC:3824]
   Evidence: PMID 16859665, 2645826, 2695555, 7027025, 7142207

23. gamma-glutamyl hydrolase  EC:3.4.19.9 (r1383)
   THF-hexaglutamate => 6 L-glutamate(1-) + (6S)-5,6,7,8-tetrahydrofolate(2-)  (cytoplasm)
   Genes: GGH [HGNC:4248]
   Evidence: PMID 12909365, 16859665

24. folylpolyglutamate synthetase (DHF) (FPGS4), EC 6.3.2.17
   ATP(4-) + 4 L-glutamate(1-) + dihydrofolate(2-) => 3 H2O + ADP(3-) + H+ + phosphate + pentaglutamyl folate (DHF)  (cytoplasm)
   Genes: FPGS [HGNC:3824]
   Evidence: PMID 10777604

25. folylpolyglutamate  synthetase (DHF) (FPGS5), EC 6.3.2.17
   ATP(4-) + L-glutamate(1-) + pentaglutamyl folate (DHF) => ADP(3-) + H+ + phosphate + hexaglutamyl folate (DHF)  (cytoplasm)
   Genes: FPGS [HGNC:3824]
   Evidence: PMID 10777604

26. folylpolyglutamate synthetase (DHF) (FPGS6), EC 6.3.2.17
   ATP(4-) + L-glutamate(1-) + hexaglutamyl folate (DHF) => ADP(3-) + H+ + phosphate + heptaglutamyl folate (DHF)  (cytoplasm)
   Genes: FPGS [HGNC:3824]
   Evidence: PMID 10777604

27. Dihydrofolate:NAD+ oxidoreductase Folate biosynthesis EC:1.5.1.3 (r0512)
   NAD(1-) + dihydrofolate(2-) <=> NADH(2-) + folic acid  (cytoplasm)
   Genes: DHFR [HGNC:2861]
   Evidence: PMID 15153070, 1631094, 6882460

28. methylenetetrahydrofolate dehydrogenase (NAD), mitochondrial (MTHFD2m), EC 1.5.1.5
   NAD(1-) + (6R)-5,10-methylenetetrahydrofolate(2-) <=> NADH(2-) + (6R)-5,10-methenyltetrahydrofolate  (mitochondrion)
   Genes: MTHFD2 [HGNC:7434]
   Evidence: PMID 8218174

29. methenyltetrahydrifikate cyclohydrolase, mitochondrial (MTHFCm), EC 3.5.4.9
   H2O + (6R)-5,10-methenyltetrahydrofolate <=> 10-formyltetrahydrofolate(2-) + H+  (mitochondrion)
   Genes: MTHFD1L [HGNC:21055] or MTHFD2 [HGNC:7434]
   Evidence: PMID 12937168

30. folylpolyglutamate synthetase (10fthf), mitochondrial (FPGS7m), EC 6.3.2.17
   10-formyltetrahydrofolate(2-) + 4 L-glutamate(1-) + ATP(4-) => 10-formyltetrahydrofolate-[Glu](5) + H+ + 3 H2O + ADP(3-) + phosphate  (mitochondrion)
   Genes: FPGS [HGNC:3824]
   Evidence: PMID 10777604

31. folylpolyglutamate synthetase (10fthf), mitochondrial (FPGS8m), EC 6.3.2.17
   10-formyltetrahydrofolate-[Glu](5) + L-glutamate(1-) + ATP(4-) => 10-formyltetrahydrofolate-[Glu](6) + H+ + ADP(3-) + phosphate  (mitochondrion)
   Genes: FPGS [HGNC:3824]
   Evidence: PMID 10777604

32. folylpolyglutamate synthetase (10fthf), mitochondrial (FPGS9m), EC 6.3.2.17
   10-formyltetrahydrofolate-[Glu](6) + L-glutamate(1-) + ATP(4-) => 10-formyltetrahydrofolate-[Glu](7) + H+ + ADP(3-) + phosphate  (mitochondrion)
   Genes: FPGS [HGNC:3824]
   Evidence: PMID 10777604

33. methylenetetrahydrofolate dehydrogenase (NADP), mitochondrial (MTHFDm), EC 1.5.1.5
   NADP(3-) + (6R)-5,10-methylenetetrahydrofolate(2-) <=> NADPH(4-) + (6R)-5,10-methenyltetrahydrofolate  (mitochondrion)
   Genes: MTHFD1L [HGNC:21055] or MTHFD1 [HGNC:7432] or MTHFD2 [HGNC:7434]
   Evidence: PMID 12937168, 8218174

34. 5,6,7,8-Tetrahydrofolate:NADP+ oxidoreductase One carbon pool by folate / Folate biosynthesis EC:1.5.1.3 (r0226)
   H+ + NADPH(4-) + dihydrofolate(2-) => NADP(3-) + (6S)-5,6,7,8-tetrahydrofolate(2-)  (mitochondrion)
   Evidence: PMID 15153070, 16171773, 1631094, 6882460, 962851

35. folylpolyglutamate synthetase, mitochondrial (FPGSm), EC 6.3.2.17
   4 L-glutamate(1-) + ATP(4-) + (6S)-5,6,7,8-tetrahydrofolate(2-) => H+ + 3 H2O + pentaglutamyl folate (THF) + ADP(3-) + phosphate  (mitochondrion)
   Genes: FPGS [HGNC:3824]
   Evidence: PMID 10777604

36. folylpolyglutamate synthetase, mitochondrial (FPGS2m), EC 6.3.2.17
   L-glutamate(1-) + pentaglutamyl folate (THF) + ATP(4-) => H+ + hexaglutamyl folate (THF) + ADP(3-) + phosphate  (mitochondrion)
   Genes: FPGS [HGNC:3824]
   Evidence: PMID 10777604

37. folylpolyglutamate synthetase, mitochondrial (FPGS3m), EC 6.3.2.17
   L-glutamate(1-) + hexaglutamyl folate (THF) + ATP(4-) => H+ + heptaglutamyl folate (THF) + ADP(3-) + phosphate  (mitochondrion)
   Genes: FPGS [HGNC:3824]
   Evidence: PMID 10777604

38. formate-tetrahydrofolate ligase, mitochondrial (FTHFLm), EC 6.3.4.3
   ATP(4-) + formate + (6S)-5,6,7,8-tetrahydrofolate(2-) => 10-formyltetrahydrofolate(2-) + ADP(3-) + phosphate  (mitochondrion)
   Genes: MTHFD1L [HGNC:21055] or MTHFD1 [HGNC:7432]
   Evidence: PMID 12937168

39. Dihydrofolate:NADP+ oxidoreductase One carbon pool by folate / Folate biosynthesis EC:1.5.1.3 (r0514)
   NADPH(4-) + folic acid => NADP(3-) + dihydrofolate(2-)  (mitochondrion)
   Evidence: PMID 15153070, 16171773, 1631094, 4396284, 6882460, 962851

40. folylpolyglutamate synthetase (DHF), mitochondrial (FPGS4m), EC 6.3.2.17
   4 L-glutamate(1-) + ATP(4-) + dihydrofolate(2-) => H+ + 3 H2O + ADP(3-) + phosphate + pentaglutamyl folate (DHF)  (mitochondrion)
   Genes: FPGS [HGNC:3824]
   Evidence: PMID 10777604

41. folylpolyglutamate  synthetase (DHF), mitochondrial (FPGS5m), EC 6.3.2.17
   L-glutamate(1-) + ATP(4-) + pentaglutamyl folate (DHF) => H+ + hexaglutamyl folate (DHF) + ADP(3-) + phosphate  (mitochondrion)
   Genes: FPGS [HGNC:3824]
   Evidence: PMID 10777604

42. folylpolyglutamate synthetase (DHF), mitochondrial (FPGS6m), EC 6.3.2.17
   L-glutamate(1-) + hexaglutamyl folate (DHF) + ATP(4-) => H+ + heptaglutamyl folate (DHF) + ADP(3-) + phosphate  (mitochondrion)
   Genes: FPGS [HGNC:3824]
   Evidence: PMID 10777604

Genes: DHFR, FPGS, ALDH1L2, ALDH1L1, MTHFD1, MTHFD1L, GGH, MTHFD2, MTHFR, MTHFD2L